Phenylalanine, tyrosine and tryptophan biosynthesis in an organism or community that the file does not name
Subsystem of SRR9222132.asm1 (Gibbons-Lab/2021_microbiome_course_data), a genome-scale metabolic model of an organism or community that the file does not name. It holds 4 reactions and 5 genes.
The model file names no subsystems; reactions are grouped by the subsystem or pathway that their identifiers have in BiGG, VMH, KEGG or MetaCyc, so a group may be only a fragment of its pathway.

- Chorismate + Ammonium -> Anthranilate + H2O + H+ + Pyruvate in the cytosol. Anthranilate synthase 2 (EC 4.1.3.27), encoded by k141_122_182 or k141_122_183 or (k141_122_182 and k141_122_183).
- L-Arogenate -> CO2 + H2O + L-Phenylalanine in the cytosol. L-Arogenate hydro-lyase (EC 4.2.1.51, 4.2.1.91), encoded by k141_112_166 or k141_92_12.
- NADP+ + Quinate <-> 3-Dehydroquinate + H+ + NADPH in the cytosol. Quinate dehydrogenase  NADP, encoded by k141_112_158.
- 3-Dehydroshikimate + H+ + NADH -> NAD+ + Shikimate in the cytosol. SKDH_1, encoded by k141_112_158.